KBase model GCF_000215745.1: Sulfur metabolism
Organism: Klebsiella aerogenes KCTC 2190
5 reactions and 6 genes.
The model file names no subsystems; reactions are grouped by the subsystem or pathway that their identifiers have in BiGG, VMH, KEGG or MetaCyc, so a group may be only a fragment of its pathway.

reaction | equation | compartment | EC | gene rule | PMID
AMP,sulfite:thioredoxin-disulfide oxidoreductase(adenosine-5'-phosphosulfate-forming) | APS + trdrd → AMP + H+ + Sulfite + trdox | cytosol | 1.8.4.10 | EAE_01915 | -
thiosulfate:cyanide sulfurtranserase | HCN + H2S2O3 ⇌ H+ + Sulfite + Thiocyanate | cytosol | 2.8.1.1 | EAE_05365 | -
hydrogen-sulfide:NADP+ oxidoreductase | 3 H2O + 3 NADP + H2S ⇌ 3 NADPH + 3 H+ + Sulfite | cytosol | 1.8.1.2, 1.8.2.2 | EAE_01925 and EAE_01920 | -
adenosine 3',5'-bisphosphate,sulfite:oxidized-thioredoxin oxidoreductase (3'-phosphoadenosine-5'-phosphosulfate -forming) | 3-phosphoadenylylsulfate + trdrd → Adenosine 3-5-bisphosphate + H+ + Sulfite + trdox | cytosol | 1.8.4.8 | EAE_01915 | -
FMNH2-dependent monooxygenase (methanesulfonate) | O2 + FMNH2 + methanesulfonate → H2O + FMN + Formaldehyde + H+ + Sulfite | cytosol | 1.14.14.34 | EAE_17240 and EAE_15275 | -